Organism: Bos taurus
Category: Metabolite Pathway / Metabolic
Propagated by homology from SMP0034903

Reactions among these elements
1. Dihydroxyacetone phosphate + NADH => Glycerol 3-phosphate + NAD; catalyst: Glycerol-3-phosphate dehydrogenase [NAD(+)], cytoplasmic (GPD1)
2. Meadoyl-CoA + Glycerol 3-phosphate => Coenzyme A + LysoPA(20:3(5Z,8Z,11Z)/0:0); catalyst: Glycerol-3-phosphate acyltransferase (GNPAT)
3. LysoPA(20:3(5Z,8Z,11Z)/0:0) + Dihomo-γ-Linolenoyl-CoA => Coenzyme A + PA(20:3(5Z,8Z,11Z)/20:3(8Z,11Z,14Z)); catalyst: 1-Acyl-sn-glycerol-3-phosphate acyltransferase (AGPAT1)
4. PA(20:3(5Z,8Z,11Z)/20:3(8Z,11Z,14Z)) + Water => DG(20:3(5Z,8Z,11Z)/20:3(8Z,11Z,14Z)/0:0) + Phosphate; catalyst: Phosphatidate phosphatase
5. DG(20:3(5Z,8Z,11Z)/20:3(8Z,11Z,14Z)/0:0) + Linoleoyl-CoA => TG(20:3(5Z,8Z,11Z)/20:3(8Z,11Z,14Z)/18:2(9Z,12Z)) + Coenzyme A; catalyst: Diacylglycerol O-acyltransferase

Proteins
Glycerol-3-phosphate dehydrogenase [NAD(+)], cytoplasmic (GPD1, Q5EA88)

Metabolites
Coenzyme A; DG(20:3(5Z,8Z,11Z)/20:3(8Z,11Z,14Z)/0:0); Dihomo-γ-Linolenoyl-CoA; Dihydroxyacetone phosphate; Glycerol 3-phosphate; Hydrogen Ion; Linoleoyl-CoA; LysoPA(20:3(5Z,8Z,11Z)/0:0); Meadoyl-CoA; NAD; NADH; PA(20:3(5Z,8Z,11Z)/20:3(8Z,11Z,14Z)); Phosphate; TG(20:3(5Z,8Z,11Z)/20:3(8Z,11Z,14Z)/18:2(9Z,12Z)); Water

Description
A triglyceride (TG, triacylglycerol, TAG, or triacylglyceride) is an ester derived from glycerol and three fatty acids. Triglycerides are the main constituents of body fat in humans and other animals, as well as vegetable fat. They are also present in the blood to enable the bidirectional transference of adipose fat and blood glucose from the liver, and are a major component of human skin oils. (Wikipedia) De novo biosynthesis of triglycerides is also known as the phosphatidic acid pathway, and it is mainly associated with the liver and adipose tissue. All membrane-localized enzymes are coloured dark green in the image. First, dihydroxyacetone phosphate (or glycerone phosphate) from glycolysis is used by the cytosolic enzyme glycerol-3-phosphate dehydrogenase [NAD(+)] to synthesize sn-glycerol 3-phosphate. Second, the mitochondrial outer membrane enzyme glycerol-3-phosphate acyltransferase esterifies an acyl-group to the sn-1 position of sn-glycerol 3-phosphate to form 1-acyl-sn-glycerol 3-phosphate (lysophosphatidic acid or LPA). The next three steps are localized to the endoplasmic reticulum membrane. The enzyme 1-acyl-sn-glycerol-3-phosphate acyltransferase converts LPA into phosphatidic acid (1,2-diacyl-sn-glycerol 3-phosphate) by esterifying an acyl-group to the sn-2 position of the glycerol backbone. Next, magnesium-dependent phosphatidate phosphatase catalyzes the conversion of phosphatidic acid into diacylglycerol. Last, the enzyme diacylglycerol O-acyltransferase synthesizes triacylglycerol from diacylglycerol and a fatty acyl-CoA.

References
PMID 16305752, PMID 16276094, PMID 11860120, PMID 19393038, PMID 11827942, PMID 12077321

Pathway: De Novo Triacylglycerol Biosynthesis TG(20:3(5Z,8Z,11Z)/20:3(8Z,11Z,14Z)/18:2(9Z,12Z)) (SMP0160478)